Phenylpropanoid biosynthesis in an organism or community that the file does not name
Subsystem of caujManual5a (davinsaviro/21soilGEMs), a genome-scale metabolic model of an organism or community that the file does not name. It holds 9 reactions and 10 genes.

1. L-phenylalanine ammonia-lyase (trans-cinnamate-forming) (R00697), EC 4.3.1.24, 4.3.1.25
   L-Phenylalanine <=> Ammonia + trans-Cinnamate  (cytoplasm)
   Genes: Cau_ji_chr_3229
   Note: Included by getKEGGModelForOrganism (using HMMs)

2. L-tyrosine ammonia-lyase (trans-p-hydroxycinnamate-forming) (R00737), EC 4.3.1.23, 4.3.1.25
   L-Tyrosine <=> Ammonia + 4-Coumarate  (cytoplasm)
   Genes: Cau_ji_chr_3229
   Note: Included by getKEGGModelForOrganism (using HMMs)

3. phenylacrylic acid decarboxylase (R02952), EC 4.1.1.102
   4-Coumarate => CO2 + 4-Hydroxystyrene  (cytoplasm)
   Genes: Cau_ji_chr_3555
   Note: Included by getKEGGModelForOrganism (using HMMs)

4. Donor:hydrogen-peroxide oxidoreductase (R02596), EC 1.11.1.7, 1.11.1.21
   Coniferyl alcohol <=> Guaiacyl lignin  (cytoplasm)
   Genes: Cau_ji_chr_0629
   Note: Included by getKEGGModelForOrganism (using HMMs)

5. rxn02415 (R03367), EC 4.1.1.102
   Caffeate => CO2 + 3,4-Dihydroxystyrene  (cytoplasm)
   Genes: Cau_ji_chr_3555
   Note: Included by getKEGGModelForOrganism (using HMMs)

6. Donor:hydrogen-peroxide oxidoreductase (R03919), EC 1.11.1.7, 1.11.1.21
   Sinapyl alcohol <=> Syringyl lignin  (cytoplasm)
   Genes: Cau_ji_chr_0629
   Note: Included by getKEGGModelForOrganism (using HMMs)

7. Donor:hydrogen-peroxide oxidoreductase (R04007), EC 1.11.1.7, 1.11.1.21
   4-Coumaryl alcohol <=> p-Hydroxyphenyl lignin  (cytoplasm)
   Genes: Cau_ji_chr_0629
   Note: Included by getKEGGModelForOrganism (using HMMs)

8. beta-D-Glucosyl-2-coumarinate glucohydrolase (R04998), EC 3.2.1.21
   H2O + cis-beta-D-Glucosyl-2-hydroxycinnamate <=> D-Glucose + cis-2-Hydroxycinnamate  (cytoplasm)
   Genes: Cau_ji_chr_1425 or Cau_ji_chr_2740 or Cau_ji_chr_3389 or Cau_ji_chr_4323 or Cau_ji_chr_1130 or Cau_ji_chr_2606 or Cau_ji_pla_0463
   Note: Included by getKEGGModelForOrganism (using HMMs)

9. donor:hydrogen-peroxide oxidoreductase (R07443), EC 1.11.1.7, 1.11.1.21
   5-Hydroxyconiferyl alcohol => 5-Hydroxy-guaiacyl lignin  (cytoplasm)
   Genes: Cau_ji_chr_0629
   Note: Included by getKEGGModelForOrganism (using HMMs)